Cardiolipin Biosynthesis CL(i-13:0/i-12:0/i-21:0/i-18:0) (SMP0057165, PW058086)

Organism: Homo sapiens
Category: Disease

Steps:
1. NADH + Dihydroxyacetone phosphate + Hydrogen Ion => NAD + Glycerol 3-phosphate; catalysed by Glycerol-3-phosphate dehydrogenase [NAD(+)], cytoplasmic (GPD1)
2. Isotridecanoyl-CoA + Glycerol 3-phosphate => Coenzyme A + LPA(i-13:0/0:0); catalysed by Glycerol-3-phosphate acyltransferase 1, mitochondrial (GPAM)
3. LPA(i-13:0/0:0) + Isododecanoyl-CoA => Coenzyme A + PA(i-13:0/i-12:0); catalysed by 1-acyl-sn-glycerol-3-phosphate acyltransferase epsilon (AGPAT5)
4. Cytidine triphosphate + PA(i-13:0/i-12:0) => CDP-DG(i-13:0/i-12:0) + Pyrophosphate; catalysed by Phosphatidate cytidylyltransferase 2 (CDS2); EC 2.7.7.41
5. CDP-DG(i-13:0/i-12:0) + Glycerol 3-phosphate => Cytidine monophosphate + PGP(i-13:0/i-12:0); catalysed by CDP-diacylglycerol--glycerol-3-phosphate 3-phosphatidyltransferase, mitochondrial (PGS1); EC 2.7.8.5
6. Water + PGP(i-13:0/i-12:0) => PG(i-13:0/i-12:0) + Phosphate; catalysed by Phosphatidylglycerophosphatase and protein-tyrosine phosphatase 1 (PTPMT1)
7. PG(i-13:0/i-12:0) + CDP-DG(i-21:0/i-18:0) => Cytidine monophosphate + CL(i-13:0/i-12:0/i-21:0/i-18:0); catalysed by Cardiolipin synthase (CRLS1)

Linked pathways:
Glycolysis via Dihydroxyacetone phosphate

Proteins:
Phosphatidate cytidylyltransferase 2 (CDS2, O95674); Cardiolipin synthase (CRLS1, Q9UJA2); CDP-diacylglycerol--glycerol-3-phosphate 3-phosphatidyltransferase, mitochondrial (PGS1, Q32NB8); Glycerol-3-phosphate acyltransferase 1, mitochondrial (GPAM, Q9HCL2); Glycerol-3-phosphate dehydrogenase [NAD(+)], cytoplasmic (GPD1, P21695); Phosphatidylglycerophosphatase and protein-tyrosine phosphatase 1 (PTPMT1, Q8WUK0); 1-acyl-sn-glycerol-3-phosphate acyltransferase epsilon (AGPAT5, Q9NUQ2)

Metabolites:
CDP-DG(i-13:0/i-12:0); CDP-DG(i-21:0/i-18:0); CL(i-13:0/i-12:0/i-21:0/i-18:0); Coenzyme A; Cytidine monophosphate; Cytidine triphosphate; Dihydroxyacetone phosphate; Glycerol 3-phosphate; Hydrogen Ion; Isododecanoyl-CoA; Isotridecanoyl-CoA; LPA(i-13:0/0:0); NAD; NADH; PA(i-13:0/i-12:0); PG(i-13:0/i-12:0); PGP(i-13:0/i-12:0); Phosphate; Pyrophosphate; Water

Summary:
Cardiolipin (CL) is an important component of the inner mitochondrial membrane where it constitutes about 20% of the total lipid composition. It is essential for the optimal function of numerous enzymes that are involved in mitochondrial energy metabolism. (Wikipedia) Cardiolipin biosynthesis occurs mainly in the mitochondria, but there also exists an alternative synthesis route for CDP-diacylglycerol that takes place in the endoplasmic reticulum. This second route may supplement this pathway. All membrane-localized enzymes are coloured dark green in the image. First, dihydroxyacetone phosphate (or glycerone phosphate) from glycolysis is used by the cytosolic enzyme glycerol-3-phosphate dehydrogenase [NAD(+)] to synthesize sn-glycerol 3-phosphate. Second, the mitochondrial outer membrane enzyme glycerol-3-phosphate acyltransferase esterifies an acyl-group to the sn-1 position of sn-glycerol 3-phosphate to form 1-acyl-sn-glycerol 3-phosphate (lysophosphatidic acid or LPA). Third, the enzyme 1-acyl-sn-glycerol-3-phosphate acyltransferase converts LPA into phosphatidic acid (PA or 1,2-diacyl-sn-glycerol 3-phosphate) by esterifying an acyl-group to the sn-2 position of the glycerol backbone. PA is then transferred to the inner mitochondrial membrane to continue cardiolipin synthesis. Fourth, magnesium-dependent phosphatidate cytidylyltransferase catalyzes the conversion of PA into CDP-diacylglycerol. Fifth, CDP-diacylglycerol--glycerol-3-phosphate 3-phosphatidyltransferase synthesizes phosphatidylglycerophosphate (PGP). Sixth, phosphatidylglycerophosphatase and protein-tyrosine phosphatase dephosphorylates PGP to form phosphatidylglycerol (PG). Last, cardiolipin synthase catalyzes the synthesis of cardiolipin by transferring a phosphatidyl group from a second CDP-diacylglycerol to PG. It requires a divalent metal cation cofactor. Newly synthesized cardiolipins undergo remodeling, a process carried out by the enzyme tafazzin. A mutated tafazzin gene disrupts this post-synthetic remodeling and causes Barth syndrome (BTHS), an X-linked human disease (PMID: 16973164). BTHS patients seem to lack acyl specificity and consequently, many potential cardiolipin species can exist (PMID: 16226238).

References:
PMID 16678169, PMID 21173190, PMID 22409430, PMID 18238778, PMID 16460752, PMID 24549054, PMID 7772607, PMID 14702039, PMID 17974005